Fatty Acid Degradation in Stutzerimonas stutzeri
Subsystem of KBase model GCF_000590475.1, a genome-scale metabolic model of Stutzerimonas stutzeri. It holds 5 reactions and 15 genes.
The model file names no subsystems; reactions are grouped by the subsystem or pathway that their identifiers have in BiGG, VMH, KEGG or MetaCyc, so a group may be only a fragment of its pathway.

- NAD + (S)-3-Hydroxybutyryl-CoA <=> NADH + H+ + Acetoacetyl-CoA in the cytosol. (S)-3-Hydroxybutanoyl-CoA:NAD+ oxidoreductase (EC 1.1.1.211, 1.1.1.35), encoded by CH92_RS03635 and CH92_RS10550 and CH92_RS20820 and CH92_RS10535 and CH92_RS02035 and CH92_RS20205 and CH92_RS05365 and CH92_RS13530. KEGG R01975.
- 2 Acetyl-CoA <=> CoA + Acetoacetyl-CoA in the cytosol. Acetyl-CoA:acetyl-CoA C-acetyltransferase (EC 2.3.1.9), encoded by (CH92_RS10555 and CH92_RS07985 and CH92_RS10135 and CH92_RS09625 and CH92_RS13525) or (CH92_RS07985 and CH92_RS10555 and CH92_RS10135 and CH92_RS09625 and CH92_RS13525). KEGG R00238.
- (S)-3-Hydroxybutyryl-CoA <=> (R)-3-Hydroxybutanoyl-CoA in the cytosol. (S)-3-Hydroxybutanoyl-CoA 3-epimerase (EC 5.1.2.3), encoded by CH92_RS13530 and CH92_RS20820 and CH92_RS20205. KEGG R03276.
- (S)-3-Hydroxybutyryl-CoA <=> H2O + Crotonyl-CoA in the cytosol. (S)-3-Hydroxybutanoyl-CoA hydro-lyase (EC 4.2.1.-, 4.2.1.17, 4.2.1.55), encoded by CH92_RS13530 and CH92_RS05255 and CH92_RS20820 and CH92_RS20205. KEGG R03026.
- Crotonyl-CoA + FADH2 => FAD + H+ + Butyryl-CoA in the cytosol. Butanoyl-CoA:oxygen 2-oxidoreductase (EC 1.3.3.6, 1.3.8.1, 1.3.99.-), encoded by CH92_RS10490. KEGG R01175.